Rhodosporidium toruloides-GEM_v1.3.0 (ranaabarghout/kinGEMs): Transport, extracellular
Organism: Rhodotorula toruloides NP11
3 reactions and 4 genes.
The model file names no subsystems; reactions are grouped by the subsystem or pathway that their identifiers have in BiGG, VMH, KEGG or MetaCyc, so a group may be only a fragment of its pathway.

1. decane transport e--c
   decane [extracellular] → decane [cytoplasm]
   Genes: RHTO_00266 or RHTO_01810 or RHTO_02583 or RHTO_07037
   Note: Included by getModelFromHomology

2. hexadecane transport e--c
   hexadecane [extracellular] → hexadecane [cytoplasm]
   Genes: RHTO_00266 or RHTO_01810 or RHTO_02583 or RHTO_07037
   Note: Included by getModelFromHomology

3. dodecane transport e--c
   dodecane [extracellular] → dodecane [cytoplasm]
   Genes: RHTO_00266 or RHTO_01810 or RHTO_02583 or RHTO_07037
   Note: Included by getModelFromHomology

Genes: RHTO_00266, RHTO_01810, RHTO_02583, RHTO_07037